One subsystem of Zymomonas_mobilis_subsp._mobilis_ZM4_SEED_model (yw595/SEED), a genome-scale metabolic model of Zymomonas mobilis subsp. mobilis ZM4 = ATCC 31821: 3 reactions and 2 genes.

- ATP + dGMP ⇌ ADP + dGDP in the cytosol. ATP:(d)GMP phosphotransferase (EC 2.7.4.8), encoded by peg.929.
- ATP + GMP ⇌ ADP + GDP in the cytosol. ATP:(d)GMP phosphotransferase (EC 2.7.4.8), encoded by peg.929.
- Glyceraldehyde3-phosphate ⇌ Glycerone-phosphate in the cytosol. D-Glyceraldehyde-3-phosphate ketol-isomerase (EC 5.3.1.1), encoded by peg.961.

Subsystem: MLST